all_models_refined (auz107/DS_Lab): Biomass Synthesis
Organism: Clostridium beijerinckii
11 reactions.

1. ATP maintenance requirement, EC 3.6.1.15, 3.6.1.3, 3.6.1.5
   atp + h2o -> adp + h + pi  (cytosol)

2. CARBO
   2.057 udpg + 4.114 udpgal -> carbo_met + 6.171 udp  (cytosol)

3. biomass
   40 atp + 0.0432 carbo_met + 0.026 dna_met + 40 h2o + 0.1008 peptido_met + 0.076 plipid_met + 0.5284 protein_met + 0.0655 rna_met + 0.1106 teich_met + 0.0495 trace_met -> 40 adp + 40 pi  (cytosol)

4. DNA
   4.394 atp + 1.12 datp + 0.516 dctp + 0.516 dgtp + 1.12 dttp + 4.394 h2o -> 4.394 adp + dna_met + 4.394 pi + 3.242 ppi  (cytosol)

5. PEPTIDO
   1.108 26dap-M + 1.108 ala-L + 1.108 alaala + 4.432 atp + 1.108 glu-L + 4.432 h2o + 1.066 uacgam + 1.066 uamr -> 4.432 adp + 1.108 ala-D + peptido_met + 4.432 pi + 1.108 udp + 1.108 ump  (cytosol)

6. PLIPID
   0.271 pe_CB + 0.342 pg_CB + 0.784 pme_CB -> plipid_met  (cytosol)

7. POLYGP
   12 h + h2o + 12 pg_CB -> 12 12dgr_CB + polygp  (cytosol)

8. TECHOIC
   0.129 atp + 0.129 h2o + 0.129 lys-L + 0.518 polygp + 0.129 uacgam -> 0.129 adp + 0.129 pi + teich_met + 0.129 udp  (cytosol)

9. PROTEIN
   0.808 ala-L + 0.209 arg-L + 0.572 asn-L + 0.494 asp-L + 39.95 atp + 0.115 cys-L + 0.188 gln-L + 0.578 glu-L + 1.127 gly + 39.95 h2o + 0.098 his-L + 0.877 ile-L + 0.79 leu-L + 0.685 lys-L + 0.197 met-L + 0.295 phe-L + 0.282 pro-L + 0.763 ser-L + 0.492 thr-L + 0.04 trp-L + 0.25 tyr-L + 0.633 val-L -> 39.95 adp + 39.95 pi + protein_met  (cytosol)

10. RNA
   2.419 atp + 0.387 ctp + 0.562 gtp + 1.25 h2o + 0.991 utp -> 1.25 adp + 1.25 pi + 3.109 ppi + rna_met  (cytosol)

11. TRACE
   0.217 coa + 0.212 fad + 0.365 fmn + 0.251 nad + 0.224 nadp + 0.374 thf -> trace_met  (cytosol)